AGORA2 Escherichia coli KTE37: Tetrahydrobiopterin metabolism
Organism: Escherichia coli KTE37
3 reactions and 2 genes.

1. 6, 7-Dihydropteridine Reductase, EC 1.5.1.34
   6,7-dihydrobiopterin + H+ + NADH -> NAD+ + 5,6,7,8-tetrahydrobiopterin  (cytosol)
   Genes: WG5_RS12455

2. GTP Cyclohydrolase I, EC 3.5.4.16
   GTP + H2O -> 7,8-dihydroneopterin 3-triphosphate(4-) + Formate + H+  (cytosol)
   Genes: 1169354.3.2904_1.peg

3. NADPH:6, 7-Dihydropteridine Oxidoreductase Ec:1.5.1.34
   6,7-dihydrobiopterin + H+ + NADPH -> NADP+ + 5,6,7,8-tetrahydrobiopterin  (cytosol)
   Genes: WG5_RS12455

Genes: WG5_RS12455, 1169354.3.2904_1.peg